# De Novo Triacylglycerol Biosynthesis TG(i-20:0/20:0/i-18:0) (SMP0147622, PW149291)

Organism: Mus musculus
Category: Metabolite Pathway / Metabolic
Propagated by homology from PW041026

## Description
A triglyceride (TG, triacylglycerol, TAG, or triacylglyceride) is an ester derived from glycerol and three fatty acids. Triglycerides are the main constituents of body fat in humans and other animals, as well as vegetable fat. They are also present in the blood to enable the bidirectional transference of adipose fat and blood glucose from the liver, and are a major component of human skin oils. (Wikipedia) De novo biosynthesis of triglycerides is also known as the phosphatidic acid pathway, and it is mainly associated with the liver and adipose tissue. All membrane-localized enzymes are coloured dark green in the image. First, dihydroxyacetone phosphate (or glycerone phosphate) from glycolysis is used by the cytosolic enzyme glycerol-3-phosphate dehydrogenase [NAD(+)] to synthesize sn-glycerol 3-phosphate. Second, the mitochondrial outer membrane enzyme glycerol-3-phosphate acyltransferase esterifies an acyl-group to the sn-1 position of sn-glycerol 3-phosphate to form 1-acyl-sn-glycerol 3-phosphate (lysophosphatidic acid or LPA). The next three steps are localized to the endoplasmic reticulum membrane. The enzyme 1-acyl-sn-glycerol-3-phosphate acyltransferase converts LPA into phosphatidic acid (1,2-diacyl-sn-glycerol 3-phosphate) by esterifying an acyl-group to the sn-2 position of the glycerol backbone. Next, magnesium-dependent phosphatidate phosphatase catalyzes the conversion of phosphatidic acid into diacylglycerol. Last, the enzyme diacylglycerol O-acyltransferase synthesizes triacylglycerol from diacylglycerol and a fatty acyl-CoA.

## Proteins
Glycerol-3-phosphate dehydrogenase [NAD(+)], cytoplasmic (Gpd1, P13707)

## Metabolites
Coenzyme A; DG(i-20:0/20:0/0:0); Dihydroxyacetone phosphate; Eicosanoyl-CoA; Glycerol 3-phosphate; Hydrogen Ion; Isoeicosanoyl-CoA; Isooctadecanoyl-CoA; LysoPA(i-20:0/0:0); NAD; NADH; PA(i-20:0/20:0); Phosphate; TG(i-20:0/20:0/i-18:0); Water

## Reactions among these elements
1. Dihydroxyacetone phosphate + NADH => Glycerol 3-phosphate + NAD; catalysed by Glycerol-3-phosphate dehydrogenase [NAD(+)], cytoplasmic (Gpd1)
2. Isoeicosanoyl-CoA + Glycerol 3-phosphate => Coenzyme A + LysoPA(i-20:0/0:0); catalysed by Glycerol-3-phosphate acyltransferase (Gpam)
3. LysoPA(i-20:0/0:0) + Eicosanoyl-CoA => Coenzyme A + PA(i-20:0/20:0); catalysed by 1-Acyl-sn-glycerol-3-phosphate acyltransferase
4. PA(i-20:0/20:0) + Water => DG(i-20:0/20:0/0:0) + Phosphate; catalysed by Phosphatidate phosphatase
5. DG(i-20:0/20:0/0:0) + Isooctadecanoyl-CoA => TG(i-20:0/20:0/i-18:0) + Coenzyme A; catalysed by Diacylglycerol O-acyltransferase

## References
PMID 3027100, PMID 3755721, PMID 3015943, PMID 1721057, PMID 16682971, PMID 16141072, PMID 9299423, PMID 14656967, PMID 15367102, PMID 11792863, PMID 11138012, PMID 9789033